Cardiolipin Biosynthesis CL(16:0/i-16:0/19:0/i-22:0) (SMP0208570)

Organism: Homo sapiens
Category: Metabolic

Description:
Cardiolipin (CL) is an important component of the inner mitochondrial membrane where it constitutes about 20% of the total lipid composition. It is essential for the optimal function of numerous enzymes that are involved in mitochondrial energy metabolism (Wikipedia). Cardiolipin biosynthesis occurs mainly in the mitochondria, but there also exists an alternative synthesis route for CDP-diacylglycerol that takes place in the endoplasmic reticulum. This second route may supplement this pathway. All membrane-localized enzymes are coloured dark green in the image. First, dihydroxyacetone phosphate (or glycerone phosphate) from glycolysis is used by the cytosolic enzyme glycerol-3-phosphate dehydrogenase [NAD(+)] to synthesize sn-glycerol 3-phosphate. Second, the mitochondrial outer membrane enzyme glycerol-3-phosphate acyltransferase esterifies an acyl-group to the sn-1 position of sn-glycerol 3-phosphate to form 1-acyl-sn-glycerol 3-phosphate (lysophosphatidic acid or LPA). Third, the enzyme 1-acyl-sn-glycerol-3-phosphate acyltransferase converts LPA into phosphatidic acid (PA or 1,2-diacyl-sn-glycerol 3-phosphate) by esterifying an acyl-group to the sn-2 position of the glycerol backbone. PA is then transferred to the inner mitochondrial membrane to continue cardiolipin synthesis. Fourth, magnesium-dependent phosphatidate cytidylyltransferase catalyzes the conversion of PA into CDP-diacylglycerol. Fifth, CDP-diacylglycerol--glycerol-3-phosphate 3-phosphatidyltransferase synthesizes phosphatidylglycerophosphate (PGP). Sixth, phosphatidylglycerophosphatase and protein-tyrosine phosphatase dephosphorylates PGP to form phosphatidylglycerol (PG). Last, cardiolipin synthase catalyzes the synthesis of cardiolipin by transferring a phosphatidyl group from a second CDP-diacylglycerol to PG. It requires a divalent metal cation cofactor.

References:
PMID 16678169, PMID 21173190, PMID 22409430, PMID 18238778, PMID 16460752, PMID 24549054, PMID 7772607, PMID 14702039, PMID 17974005